Path2Models BMID000000140235: Geraniol degradation
Organism: Bdellovibrio bacteriovorus (strain ATCC 15356 / DSM 50701 / NCIB 9529 / HD100)
8 reactions and 4 genes.
The model assigns no subsystems; reactions are grouped by the KEGG pathway of their KEGG reaction, so a group may be only a fragment of its pathway. Arrows are two-way because the pipeline did not curate directions.

1. 3-methylcrotonyl-CoA:acetyl-CoA C-acyltransferase, EC 2.3.1.16
   CoA + 5-methyl-3-oxo-4-hexenoyl-CoA ⇌ acetyl-CoA(4-) + 3-methylbut-2-enoyl-CoA  (intracellular)
   Genes: BD_RS08365 [Bd1835]

2. 7-methyl-3-oxo-6-octenoyl-CoA:acetyl-CoA C-acyltransferase, EC 2.3.1.-, 2.3.1.16
   CoA + 7-methyl-3-oxooct-6-enoyl-CoA OK ⇌ acetyl-CoA(4-) + 5-methylhex-4-enoyl-CoA  (intracellular)
   Genes: BD_RS08365 [Bd1835]

3. 3-hydroxy-5-methylhex-4-enoyl-CoA hydro-lyase, EC 4.2.1.-, 4.2.1.17
   H2O + (2E)-5-methylhexa-2,4-dienoyl-CoA ⇌ 3-hydroxy-5-methylhex-4-enoyl-CoA  (intracellular)
   Genes: BD_RS08370 [Bd1836]

4. 3-hydroxy-5-methylhex-4-enoyl-CoA:NAD+ oxidoreductase, EC 1.1.1.35
   H(+) + NADH(2-) + 5-methyl-3-oxo-4-hexenoyl-CoA ⇌ 3-hydroxy-5-methylhex-4-enoyl-CoA + NAD(+)  (intracellular)
   Genes: BD_RS08370 [Bd1836]

5. R08087, EC 1.2.1.-
   H2O + (R)-(+)-citronellal + NAD(+) ⇌ H(+) + H(+) + NADH(2-) + citronellate  (intracellular)
   Genes: BD_RS02645 [Bd0581]

6. R08096, EC 1.2.1.-
   H2O + (S)-(-)-citronellal + NAD(+) ⇌ H(+) + H(+) + NADH(2-) + citronellate  (intracellular)
   Genes: BD_RS02645 [Bd0581]

7. R08086, EC 1.2.1.-, 1.2.1.86
   2 H(+) + NADH(2-) + geranate ⇌ geranial + H2O + NAD(+)  (intracellular)
   Genes: BD_RS02645 [Bd0581]

8. 3-hydroxy-3-(4-methylpent-3-en-1-yl)glutaryl-CoA acetate-lyase (7-methyl-3-oxooct-6-enoyl-CoA-forming), EC 4.1.3.26, 4.1.3.4
   4 H(+) + acetate + 7-methyl-3-oxooct-6-enoyl-CoA OK ⇌ 4 H(+) + 3-hydroxy-3-(4-methylpent-3-en-1-yl)glutaryl-CoA(5-)  (intracellular)
   Genes: BD_RS16365 [Bd3576]

Genes: BD_RS08365, BD_RS08370, BD_RS02645, BD_RS16365